Methionine and cysteine metabolism in Staphylococcus aureus M0171
Subsystem of AGORA2 Staphylococcus aureus M0171, a genome-scale metabolic model of Staphylococcus aureus M0171, version 2.01. It holds 19 reactions and 20 genes.

1. Methyltransferase, EC 2.1.1.-
   5 Methyltetrahydropteroyltri L glutamate + S-Adenosyl-L-homocysteine + H+ ⇌ S-Adenosyl-L-methionine + Tetrahydropteroyltri L glutamate  (cytosol)
   Genes: B953_RS08670

2. S-adenosylhomocysteine nucleosidase reversible, EC 3.2.2.9
   S-Adenosyl-L-homocysteine + H2O ⇌ Adenine + S-Ribosyl-L-homocysteine  (cytosol)
   Genes: B953_RS15020 and B953_RS15020

3. S-ribosylhomocysteine cleavage enzyme, EC 4.4.1.21
   S-Ribosyl-L-homocysteine → 4,5-dihydroxy-2,3-pentanedione + L-homocysteine  (cytosol)
   Genes: B953_RS17745

4. Cystathionine Beta-Synthase, EC 4.2.1.22
   L-homocysteine + L-serine → L-cystathionine + H2O  (cytosol)
   Genes: 1224920.3.1043_5.peg or 1224920.3.989_8.peg

5. Cystathionine G-Lyase, EC 4.4.1.1
   L-cystathionine + H2O → 2-Oxobutanoate + L-cysteine + Ammonium  (cytosol)
   Genes: B953_RS09050

6. O-succinylhomoserine lyase (elimination), reversible, EC 4.2.99.9
   H2O + O-Succinyl-L-homoserine ⇌ 2-Oxobutanoate + H+ + Ammonium + Succinate  (cytosol)
   Genes: B953_RS08685

7. O-succinylhomoserine lyase reversible, EC 4.2.99.9
   L-cysteine + O-Succinyl-L-homoserine ⇌ L-cystathionine + H+ + Succinate  (cytosol)
   Genes: B953_RS08685

8. cystathionine b-lyase, EC 4.4.1.8
   L-cystathionine + H2O → L-homocysteine + Ammonium + Pyruvate  (cytosol)
   Genes: B953_RS08680

9. Methionine Synthase, EC 2.1.1.13
   5-Methyltetrahydrofolate + L-homocysteine → H+ + L-methionine + 5,6,7,8-Tetrahydrofolate  (cytosol)

10. Methionine Adenosyltransferase, EC 2.5.1.6
   ATP + H2O + L-methionine → S-Adenosyl-L-methionine + phosphate + Diphosphate  (cytosol)
   Genes: B953_RS15925

11. L-methionine-S-oxide reductase, reversible, EC 1.8.4.13, 1.8.4.14
   L-Methionine Sulfoxide + Reduced thioredoxin ⇌ H2O + L-methionine + Oxidized thioredoxin  (cytosol)
   Genes: B953_RS13880 or B953_RS06745

12. cysteine synthase (Thiosulfate), EC 2.5.1.47
   O-Acetyl-L-serine + Reduced thioredoxin + thiosulfate(2-) ⇌ Acetate + L-cysteine + H+ + Sulfite + Oxidized thioredoxin  (cytosol)
   Genes: B953_RS09330 or B953_RS07500

13. Cysteine Desulfhydrase, EC 4.4.1.1
   L-cysteine + H2O → Hydrogen sulfide + Ammonium + Pyruvate  (cytosol)
   Genes: B953_RS09050 or B953_RS08680

14. cysteine synthase, EC 2.5.1.47
   O-Acetyl-L-serine + Hydrogen sulfide → Acetate + L-cysteine + H+  (cytosol)
   Genes: 1224920.3.1043_5.peg or 1224920.3.989_8.peg

15. O-Acetyl-L-homoserine succinate-lyase (adding cysteine), EC 2.5.1.48
   O-Acetyl-L-homoserine + L-cysteine → Acetate + L-cystathionine + H+  (cytosol)
   Genes: 1224920.3.914.peg

16. 5 methyltetrahydropteroyltriglutamate homocysteine S methyltransferase, EC 2.1.1.14
   5 Methyltetrahydropteroyltri L glutamate + L-homocysteine → L-methionine + Tetrahydropteroyltri L glutamate  (cytosol)
   Genes: 1224920.3.911_18.peg

17. homoserine O-trans-acetylase, EC 2.3.1.31
   Acetyl-CoA + L-homoserine ⇌ O-Acetyl-L-homoserine + CoA  (cytosol)
   Genes: 1224920.3.582.peg

18. Serine acetyltransferase (EC 2.3.1.30)
   Acetyl-CoA + L-serine → O-Acetyl-L-serine + CoA  (cytosol)
   Genes: 1224920.3.1076_1.peg or 1224920.3.1919_3.peg

19. L-Serine Ammonia-Lyase Ec:4.3.1.17
   L-serine → Ammonium + Pyruvate  (cytosol)
   Genes: B953_RS06100 and B953_RS06105

Genes: B953_RS08670, B953_RS15020, B953_RS09050, B953_RS08680, 1224920.3.1043_5.peg, 1224920.3.989_8.peg, B953_RS09330, B953_RS07500, 1224920.3.582.peg, B953_RS15925, 1224920.3.914.peg, B953_RS13880, B953_RS06745, 1224920.3.911_18.peg, B953_RS17745, 1224920.3.1076_1.peg, 1224920.3.1919_3.peg, B953_RS08685, B953_RS06100, B953_RS06105